# Sulfur cycle - Bacillus sp. E25
KEGG pathway baez01320
Organism: Bacillus sp. E25 (Prokaryotes > Bacteria > Bacilli > Bacillus)
Derived from the reference map by orthology, which does not show that the pathway is active here.
Class: Pathway map

Sulfur is one of the six most common chemical elements CHNOPS that constitute living organisms. This map shows a biogeochemical cycle of sulfur compounds and how different microorganisms are responsible for chemical transformations under different environments including atmospheric, hydrospheric and lithospheric environments. Details of chemical reactions and responsible enzymes are shown in map00920 for Sulfur metabolism. Here chemical transformations are represented by KEGG modules, including sulfur reduction from elemental sulfur to hydrogen sulfide by sulfur-reducing bacteria and archaea, sulfide oxidation from hydrogen sulfide to elemental sulfur by sulfur-oxidizing phototrophs, sulfur oxidataion from thiosulfate to sulfate by sulfur-oxidizing chemotrophs, dissimilatory sulfate reduction by sulfate-reducing bacteria and archaea, and assimilatory sulfate reduction by both prokaryotes and eukaryotes excluding animals.

Assimilatory sulfate reduction, sulfate => H2S (module M00176, partly present):
Step 1: Sulfate => Adenylyl sulfate. ATP + Sulfate <=> Diphosphate + Adenylyl sulfate (R00529, EC 2.7.7.4). Catalysed by sulfate adenylyltransferase: sat (DPQ26_07530).
Step 2: Adenylyl sulfate => 3'-Phosphoadenylyl sulfate. ATP + Adenylyl sulfate <=> ADP + 3'-Phosphoadenylyl sulfate (R00509, EC 2.7.1.25). Catalysed by adenylylsulfate kinase: cysC (DPQ26_07535).
Step 3: 3'-Phosphoadenylyl sulfate => Sulfite. Thioredoxin + 3'-Phosphoadenylyl sulfate <=> Thioredoxin disulfide + Sulfite + Adenosine 3',5'-bisphosphate (R02021, EC 1.8.4.8). Catalysed by phosphoadenosine phosphosulfate reductase: DPQ26_07525.
Step 4: Sulfite => Hydrogen sulfide. Hydrogen sulfide + 3 NADP+ + 3 H2O <=> Sulfite + 3 NADPH + 3 H+ (R00858, EC 1.8.1.2). Catalysed by sulfite reductase (NADPH) flavoprotein alpha-component: DPQ26_26695.

Further reactions:
Hydrogen sulfide => L-Cysteine. O-Acetyl-L-serine + Hydrogen sulfide <=> L-Cysteine + Acetate (R00897, EC 2.5.1.47). Catalysed by cysteine synthase: DPQ26_16050.

Other genes on the map:
DPQ26_01335: DoxX family protein [K16937; EC 1.8.5.2]
DPQ26_24680: DoxX family protein [K16937; EC 1.8.5.2]

Modules complete in this genome:
Cysteine biosynthesis, serine => cysteine (M00021)
